One subsystem of Rectum.out.p_ctg.gfa.seq.fa.len.linear.fa.bin.1271 (ParkinsonLab/ChickenGIT_modeling), a genome-scale metabolic model of an organism or community that the file does not name: 84 reactions and 5 genes.

reaction | equation | compartment | EC | gene rule | PMID
Butanoate:CoA ligase (AMP-forming) | ATP + CoA + Butyrate → PPi + H+ + AMP + Butyryl-CoA | cytosol | 6.2.1.3 | - | -
Palmitate:CoA ligase (AMP-forming) | ATP + CoA + Palmitate → PPi + H+ + AMP + Palmitoyl-CoA | cytosol | 6.2.1.3 | - | -
FACOAL140(ISO) | ATP + CoA + fa1 → PPi + AMP + fa1coa | cytosol | 6.2.1.3 | - | -
FACOAL150(anteiso) | ATP + CoA + fa4 → PPi + AMP + fa4coa | cytosol | 6.2.1.3 | - | -
FACOAL150(ISO) | ATP + CoA + fa3 → PPi + AMP + fa3coa | cytosol | 6.2.1.3 | - | -
FACOAL160(ISO) | ATP + CoA + fa6 → PPi + AMP + fa6coa | cytosol | 6.2.1.3 | - | -
FACOAL170(anteiso) | ATP + CoA + fa12 → PPi + AMP + fa12coa | cytosol | 6.2.1.3 | - | -
FACOAL170(ISO) | ATP + CoA + fa11 → PPi + AMP + fa11coa | cytosol | 6.2.1.3 | - | -
Dodecanoyl-[acyl-carrier protein]:malonyl-CoA C-acyltransferase(decarboxylating, oxoacyl- and enoyl-reducing) | H+ + NADH + (2E)-Dodecenoyl-[acp] → NAD + Dodecanoyl-ACP | cytosol | 2.3.1.85, 2.3.1.86 | sequence_1_449781_450443 or sequence_1_455707_456465 or sequence_1_931635_930046 | -
dodecanoyl-[acyl-carrier-protein]:malonyl-[acyl-carrier-protein] C-acyltransferase (decarboxylating) | H+ + Dodecanoyl-ACP + Malonyl-acyl-carrierprotein- → CO2 + 3-oxotetradecanoyl-acp + ACP | cytosol | 2.3.1.179, 2.3.1.41 | sequence_1_449781_450443 or sequence_1_450465_451688 or sequence_1_931635_930046 | -
Dodecanoyl-[acyl-carrier-protein] hydrolase | H2O + Dodecanoyl-ACP → H+ + ACP + ddca | cytosol | 3.1.2.21 | sequence_1_1069563_1067371 | -
acyl-coenzyme A ligase | ATP + CoA + ddca → PPi + H+ + AMP + Lauroyl-CoA | cytosol | 6.2.1.3 | - | -
(3R)-3-Hydroxybutanoyl-[acyl-carrier-protein] hydro-lyase | (R)-3-Hydroxybutanoyl-[acyl-carrier protein] → H2O + But-2-enoyl-[acyl-carrier protein] | cytosol | 4.2.1.59, 4.2.1.58, 4.2.1.60, 4.2.1.61 | - | -
Butyryl-[acyl-carrier protein]:malonyl-CoA C-acyltransferase(decarboxylating, oxoacyl- and enoyl-reducing) | H+ + NADH + But-2-enoyl-[acyl-carrier protein] → NAD + Butyryl-ACP | cytosol | 2.3.1.85, 2.3.1.86 | sequence_1_449781_450443 or sequence_1_455707_456465 or sequence_1_931635_930046 | -
butyryl-[acyl-carrier protein]:malonyl-[acyl-carrier-protein] C-acyltransferase (decarboxylating) | H+ + Butyryl-ACP + Malonyl-acyl-carrierprotein- → CO2 + 3-Oxohexanoyl-[acp] + ACP | cytosol | 2.3.1.179, 2.3.1.41 | sequence_1_449781_450443 or sequence_1_450465_451688 or sequence_1_931635_930046 | -
3-hydroxyacyl-[acyl-carrier-protein] dehydratase (n-C4:0) | (R)-3-Hydroxyacyl-[acyl-carrier protein] ⇌ H2O + But-2-enoyl-[acyl-carrier protein] | cytosol | 4.2.1.59, 4.2.1.58, 4.2.1.60, 4.2.1.61 | - | -
(3R)-3-Hydroxybutanoyl-[acyl-carrier-protein] hydro-lyase | D-3-Hydroxyhexanoyl-[acp] ⇌ H2O + (2E)-Hexenoyl-[acp] | cytosol | 2.3.1.85, 2.3.1.86 | sequence_1_449781_450443 or sequence_1_931635_930046 | -
Hexanoyl-[acyl-carrier protein]:malonyl-CoA C-acyltransferase(decarboxylating, oxoacyl- and enoyl-reducing) | H+ + NADH + (2E)-Hexenoyl-[acp] → NAD + Hexanoyl-ACP | cytosol | 2.3.1.85, 2.3.1.86 | sequence_1_449781_450443 or sequence_1_455707_456465 or sequence_1_931635_930046 | -
hexanoyl-[acyl-carrier protein]:malonyl-[acyl-carrier-protein] C-acyltransferase (decarboxylating) | H+ + Hexanoyl-ACP + Malonyl-acyl-carrierprotein- → CO2 + 3-oxooctanoyl-acp + ACP | cytosol | 2.3.1.179, 2.3.1.41 | sequence_1_449781_450443 or sequence_1_450465_451688 or sequence_1_931635_930046 | -
(3R)-3-Hydroxypalmitoyl-[acyl-carrier-protein] hydro-lyase | R-3-hydroxypalmitoyl-acyl-carrierprotein- ⇌ H2O + (2E)-Hexadecenoyl-[acp] | cytosol | 2.3.1.85, 2.3.1.86 | sequence_1_449781_450443 or sequence_1_931635_930046 | -
Hexadecanoyl-[acyl-carrier protein]:malonyl-CoA C-acyltransferase(decarboxylating, oxoacyl- and enoyl-reducing) | H+ + NADH + (2E)-Hexadecenoyl-[acp] → NAD + hexadecanoyl-acp | cytosol | 2.3.1.85, 2.3.1.86 | sequence_1_449781_450443 or sequence_1_455707_456465 or sequence_1_931635_930046 | -
trans hexadecenoyl-[acp] reductase | H+ + NADH + (2E)-Hexadecenoyl-[acp] → NAD + Palmitoyl-ACP | cytosol | 1.3.1.9 | sequence_1_455707_456465 | -
3-oxoacyl-[acyl-carrier-protein] synthase (n-C18:0) | H+ + Malonyl-acyl-carrierprotein- + Palmitoyl-ACP → CO2 + ACP + 3-Oxooctadecanoyl-[acyl-carrier protein] | cytosol | 2.3.1.179, 2.3.1.41 | sequence_1_450465_451688 | -
(3R)-3-Hydroxybutanoyl-[acyl-carrier-protein] hydro-lyase | (R)-3-Hydroxydecanoyl-[acyl-carrier protein] ⇌ H2O + (2E)-Decenoyl-[acp] | cytosol | 2.3.1.85, 2.3.1.86 | sequence_1_449781_450443 or sequence_1_931635_930046 | -
Decanoyl-[acyl-carrier protein]:malonyl-CoA C-acyltransferase(decarboxylating, oxoacyl- and enoyl-reducing) | H+ + NADH + (2E)-Decenoyl-[acp] → NAD + Decanoyl-ACP | cytosol | 2.3.1.85, 2.3.1.86 | sequence_1_449781_450443 or sequence_1_455707_456465 or sequence_1_931635_930046 | -
Decanoyl-[acyl-carrier protein]:malonyl-[acyl-carrier-protein] C-acyltransferase (decarboxylating) | H+ + Decanoyl-ACP + Malonyl-acyl-carrierprotein- → CO2 + 3-oxododecanoyl-acp + ACP | cytosol | 2.3.1.179, 2.3.1.41 | sequence_1_449781_450443 or sequence_1_450465_451688 or sequence_1_931635_930046 | -
fatty-acyl-ACP hydrolase | H2O + Decanoyl-ACP → H+ + ACP + Decanoate | cytosol | 3.1.2.14 | - | -
fatty-acid--CoA ligase (decanoate), peroxisomal | ATP + CoA + Decanoate → PPi + H+ + AMP + Decanoyl-CoA | cytosol | 6.2.1.3 | - | -
(3R)-3-Hydroxybutanoyl-[acyl-carrier-protein] hydro-lyase | (R)-3-Hydroxyoctanoyl-[acyl-carrier protein] → H2O + (2E)-Octenoyl-[acp] | cytosol | 2.3.1.85, 2.3.1.86 | sequence_1_449781_450443 or sequence_1_931635_930046 | -
Octanoyl-[acyl-carrier protein]:malonyl-CoA C-acyltransferase(decarboxylating, oxoacyl- and enoyl-reducing) | H+ + NADH + (2E)-Octenoyl-[acp] → NAD + Octanoyl-ACP | cytosol | 2.3.1.85, 2.3.1.86 | sequence_1_449781_450443 or sequence_1_455707_456465 or sequence_1_931635_930046 | -
Octanoyl-[acyl-carrier protein]:malonyl-[acyl-carrier-protein] C-acyltransferase (decarboxylating) | H+ + Octanoyl-ACP + Malonyl-acyl-carrierprotein- → CO2 + 3-oxodecanoyl-acp + ACP | cytosol | 2.3.1.179, 2.3.1.41 | sequence_1_449781_450443 or sequence_1_450465_451688 or sequence_1_931635_930046 | -
fatty-acyl-ACP hydrolase | H2O + Octanoyl-ACP → H+ + ACP + octanoate | cytosol | 3.1.2.14 | - | -
octanoyl-CoA ligase | ATP + CoA + octanoate → PPi + H+ + AMP + Octanoyl-CoA | cytosol | 6.2.1.3 | - | -
(3R)-3-Hydroxypalmitoyl-[acyl-carrier-protein] hydro-lyase | HMA ⇌ H2O + (2E)-Tetradecenoyl-[acp] | cytosol | 2.3.1.85, 2.3.1.86 | sequence_1_449781_450443 or sequence_1_931635_930046 | -
Tetradecanoyl-[acyl-carrier protein]:malonyl-CoA C-acyltransferase(decarboxylating, oxoacyl- and enoyl-reducing) | H+ + NADH + (2E)-Tetradecenoyl-[acp] → NAD + Myristoyl-ACP | cytosol | 2.3.1.85, 2.3.1.86 | sequence_1_449781_450443 or sequence_1_455707_456465 or sequence_1_931635_930046 | -
Tetradecanoyl-[acyl-carrier protein]:malonyl-[acyl-carrier-protein] C-acyltransferase (decarboxylating) | H+ + Myristoyl-ACP + Malonyl-acyl-carrierprotein- → CO2 + 3-oxohexadecanoyl-acp + ACP | cytosol | 2.3.1.179, 2.3.1.41 | sequence_1_449781_450443 or sequence_1_450465_451688 or sequence_1_931635_930046 | -
fatty-acyl-ACP hydrolase | H2O + Myristoyl-ACP → H+ + ACP + Myristic acid | cytosol | 3.1.2.14 | - | -
acyl-coenzyme A ligase | ATP + CoA + Myristic acid → PPi + H+ + AMP + Myristoyl-CoA | cytosol | 6.2.1.3 | - | -
acyl-[acyl-carrier-protein]:NAD+ oxidoreductase | H+ + NADH + trans-2,3-Dehydroacyl-[acyl-carrier protein] → NAD + Acyl-[acyl-carrier protein] | cytosol | 1.3.1.9 | sequence_1_455707_456465 | -
(3R)-3-Hydroxypalmitoyl-[acyl-carrier protein] hydro-lyase | R-3-hydroxypalmitoyl-acyl-carrierprotein- ⇌ H2O + 2-Hexadecenoyl-[acyl-carrier protein] | cytosol | 4.2.1.59, 4.2.1.58, 4.2.1.60, 4.2.1.61 | - | -
rxn07579 | H+ + NADH + (2E)-Octadecenoyl-[acp] → NAD + Stearoyl-[acyl-carrier protein] | cytosol | 1.3.1.9 | sequence_1_455707_456465 | -
RXN-9548 | H2O + Stearoyl-[acyl-carrier protein] → H+ + ACP + ocdca | cytosol | 3.1.2.14 | - | -
acyl-coenzyme A ligase | ATP + CoA + ocdca → PPi + H+ + AMP + strcoa | cytosol | 6.2.1.3 | - | -
3-hydroxyacyl-[acyl-carrier-protein] dehydratase (n-C12:1) | (R)-3-hydroxy-cis-dodec-5-enoyl-[acyl-carrier protein] → H2O + trans-3-cis-5-dodecenoyl-[acyl-carrier protein] | cytosol | 4.2.1.59, 4.2.1.58, 4.2.1.60, 4.2.1.61 | - | -
enoyl-[acyl-carrier-protein] reductase (NADH) (n-C12:1) | H+ + NADH + trans-3-cis-5-dodecenoyl-[acyl-carrier protein] ⇌ NAD + cis-dodec-5-enoyl-[acyl-carrier protein] | cytosol | 1.3.1.9 | sequence_1_455707_456465 | -
3-oxoacyl-[acyl-carrier-protein] synthase (n-C14:1) | H+ + Malonyl-acyl-carrierprotein- + cis-dodec-5-enoyl-[acyl-carrier protein] → CO2 + ACP + 3-oxo-cis-myristol-7-eoyl-[acyl-carrier protein] | cytosol | 2.3.1.179, 2.3.1.41 | sequence_1_450465_451688 | -
3-hydroxyacyl-[acyl-carrier-protein] dehydratase (n-C14:1) | (R)-3-hydroxy-cis-myristol-7-eoyl-[acyl-carrier protein] → H2O + trans-3-cis-7-myristoleoyl-[acyl-carrier protein] | cytosol | 4.2.1.59, 4.2.1.58, 4.2.1.60, 4.2.1.61 | - | -
enoyl-[acyl-carrier-protein] reductase (NADH) (n-C14:1) | H+ + NADH + trans-3-cis-7-myristoleoyl-[acyl-carrier protein] ⇌ NAD + Tetradecenoyl-ACP | cytosol | 1.3.1.9 | sequence_1_455707_456465 | -
3-oxoacyl-[acyl-carrier-protein] synthase (n-C16:1) | H+ + Malonyl-acyl-carrierprotein- + Tetradecenoyl-ACP → CO2 + ACP + 3-oxo-cis-palm-9-eoyl-[acyl-carrier protein] | cytosol | 2.3.1.179, 2.3.1.41 | sequence_1_450465_451688 | -
3-hydroxyacyl-[acyl-carrier-protein] dehydratase (n-C16:1) | (R)-3-hydroxy-cis-palm-9-eoyl-[acyl-carrier protein] → H2O + trans-3-cis-9-palmitoleoyl-[acyl-carrier protein] | cytosol | 4.2.1.59, 4.2.1.58, 4.2.1.60, 4.2.1.61 | - | -
enoyl-[acyl-carrier-protein] reductase (NADH) (n-C16:1) | H+ + NADH + trans-3-cis-9-palmitoleoyl-[acyl-carrier protein] ⇌ NAD + Hexadecenoyl-ACP | cytosol | 1.3.1.9 | sequence_1_455707_456465 | -
3-oxoacyl-[acyl-carrier-protein] synthase (n-C18:1) | H+ + Malonyl-acyl-carrierprotein- + Hexadecenoyl-ACP → CO2 + ACP + 3-oxo-cis-vacc-11-enoyl-[acyl-carrier protein] | cytosol | 2.3.1.179, 2.3.1.41 | sequence_1_450465_451688 | -
3-hydroxyacyl-[acyl-carrier-protein] dehydratase (n-C18:0) | R-3-Hydroxyoctadecanoyl-acyl-carrierprotein- → H2O + trans-octadec-2-enoyl-[acyl-carrier protein] | cytosol | 4.2.1.59, 4.2.1.58, 4.2.1.60, 4.2.1.61 | - | -
3-hydroxyacyl-[acyl-carrier-protein] dehydratase (n-C18:1) | (R)-3-hydroxy-cis-vacc-11-enoyl-[acyl-carrier protein] → H2O + trans-3-cis-11-vacceoyl-[acyl-carrier protein] | cytosol | 4.2.1.59, 4.2.1.58, 4.2.1.60, 4.2.1.61 | - | -
enoyl-[acyl-carrier-protein] reductase (NADH) (n-C18:1) | H+ + NADH + trans-3-cis-11-vacceoyl-[acyl-carrier protein] ⇌ NAD + Octadecenoyl-ACP | cytosol | 1.3.1.9 | sequence_1_455707_456465 | -
3-oxoacyl-[acyl-carrier-protein] synthase (n-C12:1) | H+ + Malonyl-acyl-carrierprotein- + cis-dec-3-enoyl-[acyl-carrier protein] → CO2 + ACP + 3-oxo-cis-dodec-5-enoyl-[acyl-carrier protein] | cytosol | 2.3.1.179, 2.3.1.41 | sequence_1_450465_451688 | -
fatty-acid-CoA ligase (decanoate transport via vectoral Co-A coupling) | ATP [cytosol] + CoA [cytosol] + H+ [extracellular space] + Decanoate [extracellular space] → PPi [cytosol] + 2 H+ [cytosol] + AMP [cytosol] + Decanoyl-CoA [cytosol] | several | 6.2.1.3 | - | -
fatty-acid-CoA ligase (dodecanoate transport via vectoral Co-A coupling) | ATP [cytosol] + CoA [cytosol] + H+ [extracellular space] + ddca [extracellular space] → PPi [cytosol] + 2 H+ [cytosol] + AMP [cytosol] + Lauroyl-CoA [cytosol] | several | 6.2.1.3 | - | -
fatty-acid-CoA ligase (tetradecanoate transport via vectoral Co-A coupling) | ATP [cytosol] + CoA [cytosol] + H+ [extracellular space] + Myristic acid [extracellular space] → PPi [cytosol] + 2 H+ [cytosol] + AMP [cytosol] + Myristoyl-CoA [cytosol] | several | 6.2.1.3 | - | -
fatty-acid-CoA ligase (tetradecenoate transport via vectoral Co-A coupling) | ATP [cytosol] + CoA [cytosol] + H+ [extracellular space] + tetradecenoate [extracellular space] → PPi [cytosol] + H+ [cytosol] + AMP [cytosol] + Tetradecenoyl-CoA [cytosol] | several | 6.2.1.3 | - | -
fatty-acid-CoA ligase (hexadecanoate transport via vectoral Co-A coupling) | ATP [cytosol] + CoA [cytosol] + H+ [extracellular space] + Palmitate [extracellular space] → PPi [cytosol] + 2 H+ [cytosol] + AMP [cytosol] + Palmitoyl-CoA [cytosol] | several | 6.2.1.3 | - | -
fatty-acid-CoA ligase (hexadecenoate transport via vectoral Co-A coupling) | ATP [cytosol] + CoA [cytosol] + H+ [extracellular space] + hexadecenoate [extracellular space] → PPi [cytosol] + H+ [cytosol] + AMP [cytosol] + Hexadecenoyl-CoA [cytosol] | several | 6.2.1.3 | - | -
fatty-acid-CoA ligase (octadecanoate transport via vectoral Co-A coupling) | ATP [cytosol] + CoA [cytosol] + H+ [extracellular space] + ocdca [extracellular space] → PPi [cytosol] + 2 H+ [cytosol] + AMP [cytosol] + strcoa [cytosol] | several | 6.2.1.3 | - | -
fatty-acid-CoA ligase (octadecenoate transport via vectoral Co-A coupling) | ATP [cytosol] + CoA [cytosol] + H+ [extracellular space] + octadecenoate [extracellular space] → PPi [cytosol] + H+ [cytosol] + AMP [cytosol] + Octadecenoyl-CoA [cytosol] | several | 6.2.1.3 | - | -
fatty-acid-CoA ligase (hexanoate transport via vectoral Co-A coupling) | ATP [cytosol] + CoA [cytosol] + H+ [extracellular space] + Hexanoate [extracellular space] → PPi [cytosol] + 2 H+ [cytosol] + AMP [cytosol] + Hexanoyl-CoA [cytosol] | several | 6.2.1.3 | - | -
fatty-acid-CoA ligase (octanoate transport via vectoral Co-A coupling) | ATP [cytosol] + CoA [cytosol] + H+ [extracellular space] + octanoate [extracellular space] → PPi [cytosol] + 2 H+ [cytosol] + AMP [cytosol] + Octanoyl-CoA [cytosol] | several | 6.2.1.3 | - | -
fatty-acid--CoA ligase (octadecynoate) | ATP + CoA + octadecynoate → PPi + AMP + Octadecynoyl-CoA | cytosol | 6.2.1.3 | - | -
fatty-acyl-ACP hydrolase | H2O + Octadecanoyl-ACP → H+ + ACP + ocdca | cytosol | 3.1.2.14 | - | -
fatty-acid--CoA ligase (Iso-C16:1) | ATP + CoA + Fatty acid (Iso-C16:1) ⇌ PPi + H+ + AMP + Iso-C16:1 CoA | cytosol | 6.2.1.3 | - | -
fatty-acid--CoA ligase (anteiso-C17:1) | ATP + CoA + Fatty acid (Anteiso-C17:1) ⇌ PPi + H+ + AMP + Anteiso-C17:1 CoA | cytosol | 6.2.1.3 | - | -
fatty-acid--CoA ligase (Iso-C17:1) | ATP + CoA + Fatty acid (Iso-C17:1) ⇌ PPi + H+ + AMP + Iso-C17:1 CoA | cytosol | 6.2.1.3 | - | -
fatty-acid--CoA ligase (Iso-C14:0) | ATP + CoA + fa1 → PPi + AMP + Iso-C14:0 CoA | cytosol | 6.2.1.3 | - | -
fatty-acid--CoA ligase (anteiso-C15:0) | ATP + CoA + fa4 → PPi + AMP + Anteiso-C15:0 CoA | cytosol | 6.2.1.3 | - | -
fatty-acid--CoA ligase (Iso-C15:0) | ATP + CoA + fa3 → PPi + AMP + Iso-C15:0 CoA | cytosol | 6.2.1.3 | - | -
fatty-acid--CoA ligase (Iso-C16:0) | ATP + CoA + fa6 → PPi + AMP + Iso-C16:0 CoA | cytosol | 6.2.1.3 | - | -
fatty-acid--CoA ligase (Iso-C17:0) | ATP + CoA + fa11 → PPi + AMP + Iso-C17:0 CoA | cytosol | 6.2.1.3 | - | -
acyl coa transferase (c18:1(c9)) | ATP + CoA + Oleate → PPi + H+ + AMP + cis-octadec-9-enoyl-coa | cytosol | 6.2.1.3 | - | -
b-ketoacyl synthetase (Iso-C14:0) | 12 H+ + 8 NADPH + 4 Malonyl-acyl-carrierprotein- + Iso-C6:0 ACP → 4 H2O + 4 CO2 + 8 NADP + 4 ACP + Iso-C14:0 ACP | cytosol | 2.3.1.179, 2.3.1.41 | sequence_1_450465_451688 | -
b-ketoacyl synthetase (Iso-C15:0) | 12 H+ + 8 NADPH + 4 Malonyl-acyl-carrierprotein- + Iso-C7:0 ACP → 4 H2O + 4 CO2 + 8 NADP + 4 ACP + iso-C15:0 ACP | cytosol | 2.3.1.179, 2.3.1.41 | sequence_1_450465_451688 | -
b-ketoacyl synthetase (C15:0) | 15 H+ + 10 NADPH + 5 Malonyl-acyl-carrierprotein- + Fatty Acid (n-C5:0 ACP) → 5 H2O + 5 CO2 + 10 NADP + 5 ACP + pentadecanoyl-ACP (n-C15:0ACP) | cytosol | 2.3.1.179, 2.3.1.41 | sequence_1_450465_451688 | -
b-ketoacyl synthetase (Iso-C16:0) | 15 H+ + 10 NADPH + 5 Malonyl-acyl-carrierprotein- + Iso-C6:0 ACP → 5 H2O + 5 CO2 + 10 NADP + 5 ACP + Iso-C16:0 ACP | cytosol | 2.3.1.179, 2.3.1.41 | sequence_1_450465_451688 | -
b-ketoacyl synthetase (C17:0) | 18 H+ + 12 NADPH + 6 Malonyl-acyl-carrierprotein- + Fatty Acid (n-C5:0 ACP) → 6 H2O + 6 CO2 + 12 NADP + 6 ACP + heptadecanoyl-ACP (n-C17:0ACP) | cytosol | 2.3.1.179, 2.3.1.41 | sequence_1_450465_451688 | -
MALONYL-ACPDECARBOX-RXN | H+ + Malonyl-acyl-carrierprotein- → CO2 + Acetyl-ACP | cytosol | 2.3.1.179, 2.3.1.41 | sequence_1_450465_451688 | -
Acyl-[acyl-carrier-protein]:malonyl-[acyl-carrier-protein] C-acyltransferase (decarboxylating) | H+ + Malonyl-acyl-carrierprotein- + Acetyl-ACP → CO2 + Acetoacetyl-ACP + ACP | cytosol | 2.3.1.179, 2.3.1.41 | sequence_1_449781_450443 or sequence_1_450465_451688 or sequence_1_931635_930046 | -

Genes: sequence_1_449781_450443, sequence_1_455707_456465, sequence_1_931635_930046, sequence_1_450465_451688, sequence_1_1069563_1067371

Subsystem: stearate biosynthesis II (bacteria and plants)